Fructose Metabolism (PW456713)

Organism: Escherichia coli E24377A
Category: Metabolic
Propagated by homology from PW000913

Summary:
Fructose metabolism begins with the transport of Beta-D-fructofuranose through a fructose PTS permease, resulting in a Beta-D-fructofuranose 1-phosphate. This compound is phosphorylated by an ATP driven 1-phosphofructokinase resulting in a fructose 1,6-biphosphate. This compound can either react with a fructose bisphosphate aldolase class 1 resulting in D-glyceraldehyde 3-phosphate and a dihydroxyacetone phosphate or through a fructose biphosphate aldolase class 2 resulting in a D-glyceraldehyde 3-phosphate. This compound can then either react in a reversible triosephosphate isomerase resulting in a dihydroxyacetone phosphate or react with a phosphate through a NAD dependent Glyceraldehyde 3-phosphate dehydrogenase resulting in a glyceric acid 1,3-biphosphate. This compound is desphosphorylated by a phosphoglycerate kinase resulting in a 3-phosphoglyceric acid.This compound in turn can either react with a 2,3-bisphosphoglycerate-independent phosphoglycerate mutase or a 2,3-bisphosphoglycerate-independent phosphoglycerate mutase resulting in a 2-phospho-D-glyceric acid. This compound interacts with an enolase resulting in a phosphoenolpyruvic acid and water. Phosphoenolpyruvic acid can react either through a AMP driven phosphoenoylpyruvate synthase or a ADP driven pyruvate kinase protein complex resulting in a pyruvic acid. Pyruvic acid reacts with CoA through a NAD driven pyruvate dehydrogenase complex resulting in a carbon dioxide and a Acetyl-CoA which gets incorporated into the TCA cycle pathway.